One subsystem of Model Exported from COBRA Toolbox (emilpaulitz/PCM), a genome-scale metabolic model of Arabidopsis thaliana: 9 reactions and 2 genes.

1. malonyl-CoA carboxy-lyase (acetyl-CoA-forming), EC 4.1.1.9
   H+, proton + [FA0705] CoA 3:1;O2 [Malonyl-Coenzyme A] + 0.306794 prot_standard => [FA0705] CoA 2:0 [Acetyl coenzyme A] + CO2, carbon dioxide  (chloroplast)
   Rhea 18781, 18782; KEGG R00233; MetaNetX MNXR188377
   Note: Evidence and GPR from Uniprot or BRENDA

2. Propionyladenylate:CoA propionyltransferase, EC 6.2.1.1
   2 H+, proton + Propionyladenylate + Coenzyme A + 0.00175458 prot_Q84P21 => Adenosine 5-monophosphate + Propanoyl-CoA  (chloroplast)
   Genes: OPCL1 [At1g20510]
   KEGG R00926; MetaNetX MNXR189036

3. Propionyladenylate:CoA propionyltransferase (reversible), EC 6.2.1.1
   Adenosine 5-monophosphate + Propanoyl-CoA + 0.00175458 prot_Q84P21 => 2 H+, proton + Propionyladenylate + Coenzyme A  (chloroplast)
   Genes: OPCL1 [At1g20510]
   KEGG R00926; MetaNetX MNXR189036

4. Propionyladenylate:CoA propionyltransferase, EC 6.2.1.1
   2 H+, proton + Propionyladenylate + Coenzyme A + 0.00241989 prot_B9DGD6 => Adenosine 5-monophosphate + Propanoyl-CoA  (chloroplast)
   Genes: ACS [At5g36880]
   KEGG R00926; MetaNetX MNXR189036

5. Propionyladenylate:CoA propionyltransferase (reversible), EC 6.2.1.1
   Adenosine 5-monophosphate + Propanoyl-CoA + 0.00241989 prot_B9DGD6 => 2 H+, proton + Propionyladenylate + Coenzyme A  (chloroplast)
   Genes: ACS [At5g36880]
   KEGG R00926; MetaNetX MNXR189036

6. ATP:propanoate adenylyltransferase, EC 6.2.1.1
   Adenosine 5-triphosphate + 2 H+, proton + Propanoate + 0.00175458 prot_Q84P21 => Diphosphate, Pyrophosphate + Propionyladenylate  (chloroplast)
   Genes: OPCL1 [At1g20510]
   KEGG R01354; MetaNetX MNXR189111

7. ATP:propanoate adenylyltransferase (reversible), EC 6.2.1.1
   Diphosphate, Pyrophosphate + Propionyladenylate + 0.00175458 prot_Q84P21 => Adenosine 5-triphosphate + 2 H+, proton + Propanoate  (chloroplast)
   Genes: OPCL1 [At1g20510]
   KEGG R01354; MetaNetX MNXR189111

8. ATP:propanoate adenylyltransferase, EC 6.2.1.1
   Adenosine 5-triphosphate + 2 H+, proton + Propanoate + 0.00241989 prot_B9DGD6 => Diphosphate, Pyrophosphate + Propionyladenylate  (chloroplast)
   Genes: ACS [At5g36880]
   KEGG R01354; MetaNetX MNXR189111

9. ATP:propanoate adenylyltransferase (reversible), EC 6.2.1.1
   Diphosphate, Pyrophosphate + Propionyladenylate + 0.00241989 prot_B9DGD6 => Adenosine 5-triphosphate + 2 H+, proton + Propanoate  (chloroplast)
   Genes: ACS [At5g36880]
   KEGG R01354; MetaNetX MNXR189111

Genes: OPCL1, ACS

Subsystem: Propanoate metabolism